One subsystem of GCA_900537995.1 (dienerlab/2026_strain_course), a genome-scale metabolic model of an organism or community that the file does not name: 3 reactions and 2 genes.

1. ATP:D-fructose 6-phosphotransferase, EC 2.7.1.1, 2.7.1.2
   ATP + D-Fructose -> H+ + ADP + D-fructose-6-phosphate  (cytosol)
   Genes: LR027880_1_215 or LR027880_1_237
   KEGG R00760; MetaNetX MNXR106668

2. ATP:D-fructose 6-phosphotransferase, EC 2.7.1.1, 2.7.1.2
   ATP + D-Fructose -> H+ + ADP + 6-O-phosphonato-beta-D-fructofuranose  (cytosol)
   Genes: LR027880_1_215 or LR027880_1_237

3. ATP:D-fructose 6-phosphotransferase, EC 2.7.1.1, 2.7.1.2
   ATP + FRUCTOSE -> H+ + ADP + 6-O-phosphonato-beta-D-fructofuranose  (cytosol)
   Genes: LR027880_1_215 or LR027880_1_237

Genes: LR027880_1_215, LR027880_1_237

Subsystem: sucrose degradation I (sucrose phosphotransferase)